Phospholipid Biosynthesis CL(15:1(9Z)/15:1(11Z)/16:0/24:1(11Z)) (PW761351)

Organism: Escherichia coli
Category: Metabolic

Description
Phospholipids are membrane components in E. coli. The major phospholipids of E. coli are phosphatidylethanolamine, phosphatidylglycerol and cardiolipin. All phospholipids contain sn-glycerol-3-phosphate esterified with fatty acids at the sn-1 and sn-2 positions. The reaction starts from a glycerone phosphate (dihydroxyacetone phosphate) produced in glycolysis. The glycerone phosphate is transformed to a sn-glycerol 3-phosphate (glycerol 3 phosphate) by NADPH driven glycerol-3-phosphate dehydrogenase. Sn-glycerol 3-phosphate is transformed to a 1-acyl-sn-glycerol 3-phosphate(1-oleyl-2-lyso-phosphatidate , 1-palmitoylglycerol 3-phosphate , 1-stearoyl-sn-glycerol 3-phosphate). This can be achieve by a sn-glycerol-3-phosphate 1-0-acyltransferase that interacts either with a long-chain acyl-CoA or with an acyl-[acp]. The 1-acyl-sn-glycerol 3-phosphate is transformed into a 1,2-diacyl-sn-glycerol 3-phosphate through a 1-acylglycerol-3-phosphate O-acyltransferase. This compound is then converted into a CPD-diacylglycerol through a CTP (phosphatidate cytididyltransferase. CPD-diacylglycerol can be transformed either to a L-1-phosphatidylserine or a L-1-phosphatidylglycerol-phosphate through a phosphatidylserine synthase or a phosphatidylglycerophosphate synthase respectively. The L-1-phosphatidylserine transforms into L-1-phosphatidylethanolamine through a phosphatidylserine decarboxylase, o the other hand L-1-phosphatidylglycerol-phosphate gets transformed into a L-1-phosphatidyl-glycerol through a phosphatidylglycerophosphatase. These 2 products combines produce a cardiolipin and a ethanolamine. The L-1 phosphatidyl-glycerol can also interact with cardiolipin synthase resulting in a glycerol and a cardiolipin.

References
PMID 26443744